A KEGG organism pathway
Organism: Shewanella sp. WE21 (Prokaryotes > Bacteria > other Gammaproteobacteria > Shewanella)
Genes are placed on KEGG's reference pathway by orthology. The organism may not use every step.

Reaction sequence 1
1) Nitrate => Nitrite. Nitrite + Acceptor + H2O <=> Nitrate + Reduced acceptor (R00798, EC 1.7.99.-). Catalysed by nitrate reductase (cytochrome): CKQ84_12275, CKQ84_18345; nitrate reductase (cytochrome), electron transfer subunit: CKQ84_12270, CKQ84_18350. Alternatively: 2 Ferrocytochrome + Nitrate <=> 2 Ferricytochrome + Nitrite + H2O (R03071, EC 1.9.6.1). Catalysed by nitrate reductase (cytochrome): CKQ84_12275, CKQ84_18345.
2) Nitrite => Ammonia. Ammonia + 2 H2O + 6 Ferricytochrome c <=> Nitrite + 6 Ferrocytochrome c + 6 H+ (R05712, EC 1.7.2.2). Catalysed by nitrite reductase (cytochrome c-552): nrfA (CKQ84_04245), CKQ84_13345.

Further reactions
  Ammonia => L-Glutamine. ATP + L-Glutamate + Ammonia <=> ADP + Orthophosphate + L-Glutamine (R00253, EC 6.3.1.2). Catalysed by glutamine synthetase: CKQ84_01960, glnA (CKQ84_09905), CKQ84_19580.
  L-Glutamate <=> Ammonia. L-Glutamate + NAD+ + H2O <=> 2-Oxoglutarate + Ammonia + NADH + H+ (R00243, EC 1.4.1.2). Catalysed by glutamate dehydrogenase: CKQ84_21055.
  L-Glutamate <=> Ammonia. L-Glutamate + NADP+ + H2O <=> 2-Oxoglutarate + Ammonia + NADPH + H+ (R00248, EC 1.4.1.13). Catalysed by glutamate synthase (NADPH) large chain: CKQ84_01680; glutamate synthase (NADPH) small chain: CKQ84_01685.
  L-Glutamine => L-Glutamate. 2 L-Glutamate + NADP+ <=> L-Glutamine + 2-Oxoglutarate + NADPH + H+ (R00114, EC 1.4.1.13). Catalysed by glutamate synthase (NADPH) large chain: CKQ84_01680; glutamate synthase (NADPH) small chain: CKQ84_01685.
  CO2 => HCO3-. HCO3- + H+ <=> CO2 + H2O (R10092, EC 4.2.1.1). Catalysed by carbonic anhydrase: CKQ84_20685.
  Hydroxylamine => Ammonia. Ammonia + NAD+ + H2O <=> Hydroxylamine + NADH + H+ (R00143, EC 1.7.99.1). Catalysed by hydroxylamine reductase: CKQ84_01490.
  2-Nitropropane => Nitrite. Ethylnitronate + Oxygen + Reduced FMN <=> Acetaldehyde + Nitrite + FMN + H2O (R00025, EC 1.13.12.16). Catalysed by nitronate monooxygenase: CKQ84_05105.

Name of this pathway: Nitrogen metabolism - Shewanella sp. WE21
KEGG pathway shew00910
Class: Metabolism > Energy metabolism

The biological process of the nitrogen cycle is a complex interplay among different microorganisms catalyzing different reactions, where nitrogen is found in various oxidation states ranging from +5 in nitrate to -3 in ammonia. The core nitrogen cycle involves four reduction pathways and two oxidation pathways. Nitrogen fixation is the process of reducing atmospheric molecular nitrogen to ammonia, a biologically useful reduced form incorporated into amino acids and other vital compounds. The ability of fixing atmospheric nitrogen by the nitrogenase enzyme complex is present in restricted prokaryotes (diazotrophs). The other reduction pathways are assimilatory nitrate reduction and dissimilatory nitrate reduction both for conversion to ammonia, and denitrification. Denitrification is a respiration in which nitrate or nitrite is reduced as a terminal electron acceptor under low oxygen or anoxic conditions, producing gaseous nitrogen compounds (N2, NO and N2O) to the atmosphere. The two oxidation pathways are nitrification and anaerobic ammonium oxidation (anammox). Nitrification is the oxidation of ammonia (NH3) with oxygen into nitrite followed by the oxidation of nitrite into nitrate. The first step is performed by ammonia-oxidizing microorganisms (e.g., Nitrosomonas and Nitrosococcus) and the second step by nitrite-oxidizing microorganisms (e.g., Nitrobacter). Anammox is a biochemical process of oxidizing ammonium (NH4+) into dinitrogen gas (N2) using nitrite as an electron acceptor. It occurs in the anammoxosome, a membrane bound compartment inside the cytoplasm, of anammox bacteria (e.g., Planctomycetes).
